Cardiolipin Biosynthesis CL(13:0/a-13:0/16:0/18:2(9Z,11Z)) (SMP0270453)

Organism: Mus musculus
Category: Metabolite Pathway / Metabolic

Summary:
Cardiolipin (CL) is an important component of the inner mitochondrial membrane where it constitutes about 20% of the total lipid composition. It is essential for the optimal function of numerous enzymes that are involved in mitochondrial energy metabolism (Wikipedia). Cardiolipin biosynthesis occurs mainly in the mitochondria, but there also exists an alternative synthesis route for CDP-diacylglycerol that takes place in the endoplasmic reticulum. This second route may supplement this pathway. All membrane-localized enzymes are coloured dark green in the image. First, dihydroxyacetone phosphate (or glycerone phosphate) from glycolysis is used by the cytosolic enzyme glycerol-3-phosphate dehydrogenase [NAD(+)] to synthesize sn-glycerol 3-phosphate. Second, the mitochondrial outer membrane enzyme glycerol-3-phosphate acyltransferase esterifies an acyl-group to the sn-1 position of sn-glycerol 3-phosphate to form 1-acyl-sn-glycerol 3-phosphate (lysophosphatidic acid or LPA). Third, the enzyme 1-acyl-sn-glycerol-3-phosphate acyltransferase converts LPA into phosphatidic acid (PA or 1,2-diacyl-sn-glycerol 3-phosphate) by esterifying an acyl-group to the sn-2 position of the glycerol backbone. PA is then transferred to the inner mitochondrial membrane to continue cardiolipin synthesis. Fourth, magnesium-dependent phosphatidate cytidylyltransferase catalyzes the conversion of PA into CDP-diacylglycerol. Fifth, CDP-diacylglycerol--glycerol-3-phosphate 3-phosphatidyltransferase synthesizes phosphatidylglycerophosphate (PGP). Sixth, phosphatidylglycerophosphatase and protein-tyrosine phosphatase dephosphorylates PGP to form phosphatidylglycerol (PG). Last, cardiolipin synthase catalyzes the synthesis of cardiolipin by transferring a phosphatidyl group from a second CDP-diacylglycerol to PG. It requires a divalent metal cation cofactor.

Reactions among these elements:
1. Dihydroxyacetone phosphate + NADH => Glycerol 3-phosphate + NAD; enzyme: Glycerol-3-phosphate dehydrogenase [NAD(+)], cytoplasmic (Gpd1)

Proteins:
Glycerol-3-phosphate dehydrogenase [NAD(+)], cytoplasmic (Gpd1, P13707); Glycerol-3-phosphate dehydrogenase [NAD(+)], cytoplasmic (Gpd1, Q5DTS5); 1-Acyl-sn-glycerol-3-phosphate acyltransferase epsilon (Agpat5, Q9D1E8); 1-acyl-sn-glycerol-3-phosphate acyltransferase epsilon (Agpat5, Q8CGN6); Phosphatidate cytidylyltransferase 2 (Cds2, Q99L43); Phosphatidate cytidylyltransferase 2 (Cds2, Q6NSU1); CDP-diacylglycerol--glycerol-3-phosphate 3-phosphatidyltransferase, mitochondrial (Pgs1, Q8BHF7); CDP-diacylglycerol--glycerol-3-phosphate 3-phosphatidyltransferase, mitochondrial (Pgs1, Q8R4R7); Phosphatidylglycerophosphatase and protein-tyrosine phosphatase 1 (Ptpmt1, Q66GT5); Phosphatidylglycerophosphatase and protein-tyrosine phosphatase 1 (Ptpmt1, Q9D622); Glycerol-3-phosphate acyltransferase; Cardiolipin synthase

Genes in the diagram:
Gpam, Crls1

Metabolites:
Anteisotridecanoyl-CoA; Coenzyme A; Cytidine monophosphate; Cytidine triphosphate; Dihydroxyacetone phosphate; Glycerol 3-phosphate; Hydrogen Ion; NAD; NADH; PG(16:0/16:0); Phosphate; Pyrophosphate; Tridecanoyl-CoA; Water

References:
PMID 3027100, PMID 3755721, PMID 3015943, PMID 1721057, PMID 16682971, PMID 16141072